One subsystem of AGORA2 Bacillus cereus 95, a genome-scale metabolic model of Bacillus cereus 95, version 2.01: 4 reactions and 23 genes.

1. Cystathionine Gamma-Lyase, EC 4.4.1.1
   H2O + selenomethionine <-> 2-Oxobutanoate + Methaneselenol + Ammonium  (cytosol)
   Genes: 526979.3.5088.peg
   KEGG R04770

2. Se-Adenosylselenohomocysteine Hydrolase, EC 3.3.1.1
   H2O + Se-Adenosylselenohomocysteine -> Adenosine + Selenohomocysteine  (cytosol)
   Genes: BCERE0016_RS08145 or WP_000844895.1 or WP_000816782.1 or WP_033641579.1 or WP_000798745.1 or BCERE0016_RS01935 or WP_000589748.1 or BCERE0016_RS10515 or BCERE0016_RS14530 or WP_001007275.1 or WP_000709765.1 or BCERE0016_RS14525 or WP_000700656.1 or BCERE0016_RS21305 or BCERE0016_RS16055 or WP_001064620.1 or BCERE0016_RS29470 or WP_000806338.1
   MetaNetX MNXR4794

3. Selanocystathionine Beta-Synthase, EC 4.2.1.22
   Selenohomocysteine + L-serine -> H2O + Selenocystathionine  (cytosol)
   Genes: BCERE0016_RS23325
   MetaNetX MNXR4803

4. selenocysteine synthase, EC 2.9.1.1
   Selenophosphate + L-Seryl-tRNA(Sec) -> H+ + phosphate + L-Selenocysteinyl-tRNA(Sec)  (cytosol)
   Genes: BCERE0016_RS24615 or WP_000976870.1 or BCERE0016_RS18090

Subsystem: Selenoamino acid metabolism